Glycerophospholipid metabolism in Actinomyces cardiffensis F0333
Subsystem of EMBL GEMs Actinomyces cardiffensis F0333, a genome-scale metabolic model of Actinomyces cardiffensis F0333. It holds 51 reactions and 10 genes.
The model file names no subsystems; reactions are grouped by the subsystem or pathway that their identifiers have in BiGG, VMH, KEGG or MetaCyc, so a group may be only a fragment of its pathway.

1. 2-acyl-glycerophospho-ethanolamine acyltransferase (n-C12:0) (2AGPEAT120)
   2-Acyl-sn-glycero-3-phosphoethanolamine (n-C12:0) + ATP + Dodecanoate (n-C12:0) -> AMP + Phosphatidylethanolamine (didodecanoyl, n-C12:0) + Diphosphate  (cytosol)

2. 2-acyl-glycerophospho-ethanolamine acyltransferase (n-C14:0) (2AGPEAT140)
   2-Acyl-sn-glycero-3-phosphoethanolamine (n-C14:0) + ATP + Tetradecanoate (n-C14:0) -> AMP + Phosphatidylethanolamine (ditetradecanoyl, n-C14:0) + Diphosphate  (cytosol)

3. 2-acyl-glycerophospho-ethanolamine acyltransferase (n-C16:1) (2AGPEAT161)
   2-Acyl-sn-glycero-3-phosphoethanolamine (n-C16:1) + ATP + Hexadecenoate (n-C16:1) -> AMP + Phosphatidylethanolamine (dihexadec-9enoyl, n-C16:1) + Diphosphate  (cytosol)

4. 2-acyl-glycerophospho-ethanolamine acyltransferase (n-C18:1) (2AGPEAT181)
   2-Acyl-sn-glycero-3-phosphoethanolamine (n-C18:1) + ATP + Octadecenoate (n-C18:1) -> AMP + Phosphatidylethanolamine (dioctadec-11-enoyl, n-C18:1) + Diphosphate  (cytosol)

5. 2-acyl-glycerophospho-glycerol acyltransferase (n-C12:0) (2AGPGAT120)
   2-Acyl-sn-glycero-3-phosphoglycerol (n-C12:0) + ATP + Dodecanoate (n-C12:0) -> AMP + Phosphatidylglycerol (didodecanoyl, n-C12:0) + Diphosphate  (cytosol)

6. 2-acyl-glycerophospho-glycerol acyltransferase (n-C14:0) (2AGPGAT140)
   2-Acyl-sn-glycero-3-phosphoglycerol (n-C14:0) + ATP + Tetradecanoate (n-C14:0) -> AMP + Phosphatidylglycerol (ditetradecanoyl, n-C14:0) + Diphosphate  (cytosol)

7. 2-acyl-glycerophospho-glycerol acyltransferase (n-C16:1) (2AGPGAT161)
   2-Acyl-sn-glycero-3-phosphoglycerol (n-C16:1) + ATP + Hexadecenoate (n-C16:1) -> AMP + Phosphatidylglycerol (dihexadec-9-enoyl, n-C16:1) + Diphosphate  (cytosol)

8. 2-acyl-glycerophospho-glycerol acyltransferase (n-C18:1) (2AGPGAT181)
   2-Acyl-sn-glycero-3-phosphoglycerol (n-C18:1) + ATP + Octadecenoate (n-C18:1) -> AMP + Phosphatidylglycerol (dioctadec-11-enoyl, n-C18:1) + Diphosphate  (cytosol)

9. Acyl-(acyl carrier protein):phosphate acyltransferase (C14:1) (ACPPAT141)
   H+ + Phosphate + Cis-tetradec-7-enoyl-[acyl-carrier protein] (n-C14:1) -> Acyl carrier protein + Tetradecanoyl-phosphate (n-C14:1)  (cytosol)

10. Acylphosphatase (C14:1) (APH141)
   H2O + Tetradecanoyl-phosphate (n-C14:1) -> 2 H+ + Phosphate + Tetradecenoate (n-C14:1)  (cytosol)
   Genes: FFA61_RS00015 [WP_005962597_1]

11. 2-acyl-glycerophospho-ethanolamine acyltransferase (n-C14:1) (2AGPEAT141)
   2-Acyl-sn-glycero-3-phosphoethanolamine (n-C14:1) + ATP + Tetradecenoate (n-C14:1) -> AMP + Phosphatidylethanolamine (ditetradec-7-enoyl, n-C14:1) + Diphosphate  (cytosol)

12. 2-acyl-glycerophospho-glycerol acyltransferase (n-C14:1) (2AGPGAT141)
   2-Acyl-sn-glycero-3-phosphoglycerol (n-C14:1) + ATP + Tetradecenoate (n-C14:1) -> AMP + Phosphatidylglycerol (ditetradec-7-enoyl, n-C14:1) + Diphosphate  (cytosol)

13. Diacylglycerol kinase (n-C16:0) (DAGK160), EC 2.7.1.107
   1,2-Diacyl-sn-glycerol (dihexadecanoyl, n-C16:0) + ATP -> ADP + H+ + 1,2-dihexadecanoyl-sn-glycerol 3-phosphate  (cytosol)

14. CDP-diacylglycerol synthetase (n-C16:0) (DASYN160), EC 2.7.7.41
   CTP + H+ + 1,2-dihexadecanoyl-sn-glycerol 3-phosphate -> CDP-1,2-dihexadecanoylglycerol + Diphosphate  (cytosol)
   Genes: FFA61_RS04965 [WP_005964067_1]

15. CDPPT160
   CDP-1,2-dihexadecanoylglycerol + Myo-Inositol -> CMP + H+ + Phosphatidyl 1D myo inositol  (cytosol)
   Genes: pgsA [WP_005963966_1]

16. Phosphatidylglycerol synthase (n-C16:0) (PGSA160), EC 2.7.8.5
   CDP-1,2-dihexadecanoylglycerol + Glycerol 3-phosphate -> CMP + H+ + Phosphatidylglycerophosphate (dihexadecanoyl, n-C16:0)  (cytosol)
   Genes: pgsA [WP_005961730_1]

17. Phosphatidylserine syntase (n-C16:0) (PSSA160), EC 2.7.8.8
   CDP-1,2-dihexadecanoylglycerol + L-Serine -> CMP + H+ + Phosphatidylserine (dihexadecanoyl, n-C16:0)  (cytosol)

18. Phosphatidylserine decarboxylase (n-C16:0) (PSD160), EC 4.1.1.65
   H+ + Phosphatidylserine (dihexadecanoyl, n-C16:0) -> CO2 + Phosphatidylethanolamine (dihexadecanoyl, n-C16:0)  (cytosol)

19. Lysophospholipase L2 (2-acylglycerophosphotidate, n-C16:0) (LPLIPAL2A160), EC 3.1.1.5
   2-hexadecanoyl-sn-glycerol 3-phosphate + H2O -> Glycerol 3-phosphate + 2 H+ + Hexadecanoate (n-C16:0)  (cytosol)

20. Glycerol-3-phosphate acyltransferase (C16:0) (G3PAT160), EC 2.3.1.15
   Glycerol 3-phosphate + Palmitoyl-ACP (n-C16:0ACP) -> 1-hexadecanoyl-sn-glycerol 3-phosphate + Acyl carrier protein  (cytosol)

21. 1-hexadecanoyl-sn-glycerol 3-phosphate O-acyltransferase (n-C16:0) (AGPAT160), EC 2.3.1.51
   1-hexadecanoyl-sn-glycerol 3-phosphate + Palmitoyl-ACP (n-C16:0ACP) -> Acyl carrier protein + 1,2-dihexadecanoyl-sn-glycerol 3-phosphate  (cytosol)
   Genes: FFA61_RS05110 [WP_005964138_1] or FFA61_RS05805 [WP_005964497_1]

22. Glycerol-3-phosphate acyltransferase (C18:0) (G3PAT180), EC 2.3.1.15
   Glycerol 3-phosphate + Octadecanoyl-ACP (n-C18:0ACP) -> 1-octadecanoyl-sn-glycerol 3-phosphate + Acyl carrier protein  (cytosol)

23. 1-octadecanoyl-sn-glycerol 3-phosphate O-acyltransferase (n-C18:0) (AGPAT180), EC 2.3.1.51
   1-octadecanoyl-sn-glycerol 3-phosphate + Octadecanoyl-ACP (n-C18:0ACP) -> Acyl carrier protein + 1,2-dioctadecanoyl-sn-glycerol 3-phosphate  (cytosol)

24. CDP-diacylglycerol synthetase (n-C18:0) (DASYN180), EC 2.7.7.41
   CTP + H+ + 1,2-dioctadecanoyl-sn-glycerol 3-phosphate -> CDP-1,2-dioctadecanoylglycerol + Diphosphate  (cytosol)

25. Phosphatidylserine syntase (n-C18:0) (PSSA180), EC 2.7.8.8
   CDP-1,2-dioctadecanoylglycerol + L-Serine -> CMP + H+ + Phosphatidylserine (dioctadecanoyl, n-C18:0)  (cytosol)

26. Phosphatidylserine decarboxylase (n-C18:0) (PSD180), EC 4.1.1.65
   H+ + Phosphatidylserine (dioctadecanoyl, n-C18:0) -> CO2 + Phosphatidylethanolamine (dioctadecanoyl, n-C18:0)  (cytosol)

27. Glycerol-3-phosphate dehydrogenase (NAD) (G3PD1), EC 1.1.1.94
   Glycerol 3-phosphate + NAD+ <-> Dihydroxyacetone phosphate + H+ + NADH  (cytosol)
   Genes: FFA61_RS05795 [WP_005964493_1]

28. 2-acyl-glycerophospho-glycerol acyltransferase (n-C16:0) (2AGPGAT160)
   2-Acyl-sn-glycero-3-phosphoglycerol (n-C16:0) + ATP + Hexadecanoate (n-C16:0) -> AMP + Phosphatidylglycerol (dihexadecanoyl, n-C16:0) + Diphosphate  (cytosol)

29. Lysophospholipase L2 (2-acylglycerophosphoethanolamine, n-C16:0) (LPLIPAL2E160), EC 3.1.1.5
   2-Acyl-sn-glycero-3-phosphoethanolamine (n-C16:0) + H2O -> Sn-Glycero-3-phosphoethanolamine + H+ + Hexadecanoate (n-C16:0)  (cytosol)
   Genes: WP_040313627.1

30. Glycerophosphodiester phosphodiesterase (Glycerophosphoethanolamine) (GPDDA2), EC 3.1.4.46
   Sn-Glycero-3-phosphoethanolamine + H2O -> Ethanolamine + Glycerol 3-phosphate + H+  (cytosol)
   Genes: FFA61_RS02605 [WP_005961911_1] or FFA61_RS00980 [WP_005962358_1]

31. Lysophospholipase L2 (2-acylglycerophosphoethanolamine, n-C18:0) (LPLIPAL2E180), EC 3.1.1.5
   2-Acyl-sn-glycero-3-phosphoethanolamine (n-C18:0) + H2O -> Sn-Glycero-3-phosphoethanolamine + H+ + Octadecanoate (n-C18:0)  (cytosol)
   Genes: WP_040313627.1

32. Lysophospholipase L2 (2-acylglycerophosphoglycerol, n-C16:0) (LPLIPAL2G160)
   2-Acyl-sn-glycero-3-phosphoglycerol (n-C16:0) + H2O -> Glycerophosphoglycerol + H+ + Hexadecanoate (n-C16:0)  (cytosol)

33. Glycerophosphodiester phosphodiesterase (Glycerophosphoglycerol) (GPDDA4), EC 3.1.4.46
   Glycerophosphoglycerol + H2O -> Glycerol + Glycerol 3-phosphate + H+  (cytosol)
   Genes: FFA61_RS00980 [WP_005962358_1]

34. Phosphatidylglycerol phosphate phosphatase (periplasm, n-C16:0) (PGPP160pp), EC 3.1.3.27
   H2O + Phosphatidylglycerophosphate (dihexadecanoyl, n-C16:0) -> Phosphatidylglycerol (dihexadecanoyl, n-C16:0) + Phosphate  (periplasm)

35. Cardiolipin synthase (periplasmic, n-C16:0) (CLPNS160pp)
   2 Phosphatidylglycerol (dihexadecanoyl, n-C16:0) <-> Cardiolipin (tetrahexadecanoyl, n-C16:0) + Glycerol  (periplasm)
   Genes: FFA61_RS05985 [WP_005964610_1]

36. Cardiolipin hydrolase (periplasm, n-C16:0) (CLPNH160pp)
   Cardiolipin (tetrahexadecanoyl, n-C16:0) + H2O -> H+ + 1,2-dihexadecanoyl-sn-glycerol 3-phosphate + Phosphatidylglycerol (dihexadecanoyl, n-C16:0)  (periplasm)

37. Phospholipase A1 (phosphatidate, n-C16:0) (periplasm) (PLIPA1A160pp), EC 3.1.1.32
   H2O + 1,2-dihexadecanoyl-sn-glycerol 3-phosphate -> 2-hexadecanoyl-sn-glycerol 3-phosphate + Hexadecanoate (n-C16:0)  (periplasm)

38. Phospholipase A1 (phosphatidylglycerol, n-C16:0) (periplasm) (PLIPA1G160pp)
   H2O + Phosphatidylglycerol (dihexadecanoyl, n-C16:0) -> 2-Acyl-sn-glycero-3-phosphoglycerol (n-C16:0) + H+ + Hexadecanoate (n-C16:0)  (periplasm)

39. Phospholipase A1 (phosphatidylethanolamine, n-C12:0) (periplasm) (PLIPA1E120pp)
   H2O + Phosphatidylethanolamine (didodecanoyl, n-C12:0) -> 2-Acyl-sn-glycero-3-phosphoethanolamine (n-C12:0) + Dodecanoate (n-C12:0) + H+  (periplasm)

40. Phospholipase A1 (phosphatidylethanolamine, n-C14:0) (periplasm) (PLIPA1E140pp)
   H2O + Phosphatidylethanolamine (ditetradecanoyl, n-C14:0) -> 2-Acyl-sn-glycero-3-phosphoethanolamine (n-C14:0) + H+ + Tetradecanoate (n-C14:0)  (periplasm)

41. Phospholipase A1 (phosphatidylethanolamine, n-C14:1) (periplasm) (PLIPA1E141pp)
   H2O + Phosphatidylethanolamine (ditetradec-7-enoyl, n-C14:1) -> 2-Acyl-sn-glycero-3-phosphoethanolamine (n-C14:1) + H+ + Tetradecenoate (n-C14:1)  (periplasm)

42. Phospholipase A1 (phosphatidylethanolamine, n-C16:0) (periplasm) (PLIPA1E160pp), EC 3.1.1.32
   H2O + Phosphatidylethanolamine (dihexadecanoyl, n-C16:0) -> 2-Acyl-sn-glycero-3-phosphoethanolamine (n-C16:0) + H+ + Hexadecanoate (n-C16:0)  (periplasm)

43. Phospholipase A1 (phosphatidylethanolamine, n-C16:1) (periplasm) (PLIPA1E161pp)
   H2O + Phosphatidylethanolamine (dihexadec-9enoyl, n-C16:1) -> 2-Acyl-sn-glycero-3-phosphoethanolamine (n-C16:1) + H+ + Hexadecenoate (n-C16:1)  (periplasm)

44. Phospholipase A1 (phosphatidylethanolamine, n-C18:0) (periplasm) (PLIPA1E180pp), EC 3.1.1.32
   H2O + Phosphatidylethanolamine (dioctadecanoyl, n-C18:0) -> 2-Acyl-sn-glycero-3-phosphoethanolamine (n-C18:0) + H+ + Octadecanoate (n-C18:0)  (periplasm)

45. Phospholipase A1 (phosphatidylethanolamine, n-C18:1) (periplasm) (PLIPA1E181pp)
   H2O + Phosphatidylethanolamine (dioctadec-11-enoyl, n-C18:1) -> 2-Acyl-sn-glycero-3-phosphoethanolamine (n-C18:1) + H+ + Octadecenoate (n-C18:1)  (periplasm)

46. Phospholipase A1 (phosphatidylglycerol, n-C12:0) (periplasm) (PLIPA1G120pp)
   H2O + Phosphatidylglycerol (didodecanoyl, n-C12:0) -> 2-Acyl-sn-glycero-3-phosphoglycerol (n-C12:0) + Dodecanoate (n-C12:0) + H+  (periplasm)

47. Phospholipase A1 (phosphatidylglycerol, n-C14:0) (periplasm) (PLIPA1G140pp)
   H2O + Phosphatidylglycerol (ditetradecanoyl, n-C14:0) -> 2-Acyl-sn-glycero-3-phosphoglycerol (n-C14:0) + H+ + Tetradecanoate (n-C14:0)  (periplasm)

48. Phospholipase A1 (phosphatidylglycerol, n-C14:1) (periplasm) (PLIPA1G141pp)
   H2O + Phosphatidylglycerol (ditetradec-7-enoyl, n-C14:1) -> 2-Acyl-sn-glycero-3-phosphoglycerol (n-C14:1) + H+ + Tetradecenoate (n-C14:1)  (periplasm)

49. Phospholipase A1 (phosphatidylglycerol, n-C16:1) (periplasm) (PLIPA1G161pp)
   H2O + Phosphatidylglycerol (dihexadec-9-enoyl, n-C16:1) -> 2-Acyl-sn-glycero-3-phosphoglycerol (n-C16:1) + H+ + Hexadecenoate (n-C16:1)  (periplasm)

50. Phospholipase A1 (phosphatidylglycerol, n-C18:1) (periplasm) (PLIPA1G181pp)
   H2O + Phosphatidylglycerol (dioctadec-11-enoyl, n-C18:1) -> 2-Acyl-sn-glycero-3-phosphoglycerol (n-C18:1) + H+ + Octadecenoate (n-C18:1)  (periplasm)

51. Sulfite reductase (SO3R)
   5 H+ + 3 NADH + Sulfite -> 3 H2O + Hydrogen sulfide + 3 NAD+  (cytosol)